One subsystem of ModelinRefCondition_sqdg181_c (bgoli/cbmpy-dev), a genome-scale metabolic model of an organism or community that the file does not name: 3 reactions.
The model file names no subsystems; reactions are grouped by the subsystem or pathway that their identifiers have in BiGG, VMH, KEGG or MetaCyc, so a group may be only a fragment of its pathway.

1. glucosylglycerol-phosphate synthase, EC 2.4.1.213
   Glycerol 3-phosphate + ADPglucose → ADP + H+ + 2-(beta-D-Glucosyl)-sn-glycerol 3-phosphate  (cytosol)

2. glucosylglycerol 3-phosphatase, EC 3.1.3.69
   H2O + 2-(beta-D-Glucosyl)-sn-glycerol 3-phosphate → Phosphate + 2-(beta-D-Glucosyl)-sn-glycerol  (cytosol)

3. alpha-glucosidase, EC 3.2.1.20
   H2O + Maltose → 2 D-Glucose  (cytosol)

Subsystem: Starch and sucrose metabolism